# De Novo Triacylglycerol Biosynthesis TG(14:1(9Z)/20:3(5Z,8Z,11Z)/20:4(8Z,11Z,14Z,17Z)) (SMP0073391, PW074407)

Organism: Bos taurus
Category: Metabolic

## Description
A triglyceride (TG, triacylglycerol, TAG, or triacylglyceride) is an ester derived from glycerol and three fatty acids. Triglycerides are the main constituents of body fat in humans and other animals, as well as vegetable fat. They are also present in the blood to enable the bidirectional transference of adipose fat and blood glucose from the liver, and are a major component of human skin oils (Wikipedia). De novo biosynthesis of triglycerides is also known as the phosphatidic acid pathway, and it is mainly associated with the liver and adipose tissue. All membrane-localized enzymes are coloured dark green in the image. First, dihydroxyacetone phosphate (or glycerone phosphate) from glycolysis is used by the cytosolic enzyme glycerol-3-phosphate dehydrogenase [NAD(+)] to synthesize sn-glycerol 3-phosphate. Second, the mitochondrial outer membrane enzyme glycerol-3-phosphate acyltransferase esterifies an acyl-group to the sn-1 position of sn-glycerol 3-phosphate to form 1-acyl-sn-glycerol 3-phosphate (lysophosphatidic acid or LPA). The next three steps are localized to the endoplasmic reticulum membrane. The enzyme 1-acyl-sn-glycerol-3-phosphate acyltransferase converts LPA into phosphatidic acid (1,2-diacyl-sn-glycerol 3-phosphate) by esterifying an acyl-group to the sn-2 position of the glycerol backbone. Next, magnesium-dependent phosphatidate phosphatase catalyzes the conversion of phosphatidic acid into diacylglycerol. Last, the enzyme diacylglycerol O-acyltransferase synthesizes triacylglycerol from diacylglycerol and a fatty acyl-CoA.

## Reactions
1. NADH + Dihydroxyacetone phosphate + Hydrogen Ion => NAD + Glycerol 3-phosphate; enzyme: Glycerol-3-phosphate dehydrogenase [NAD(+)], cytoplasmic (GPD1)
2. Myristoleoyl-CoA + Glycerol 3-phosphate => Coenzyme A + LPA(14:1(9Z)/0:0); enzyme: Dihydroxyacetone phosphate acyltransferase (GNPAT)
3. Transport: LPA(14:1(9Z)/0:0) [Mitochondrial Outer Membrane] => LPA(14:1(9Z)/0:0) [Endoplasmic Reticulum Membrane]
4. Meadoyl-CoA + LPA(14:1(9Z)/0:0) => Coenzyme A + PA(14:1(9Z)/20:3(5Z,8Z,11Z)); enzyme: 1-acyl-sn-glycerol-3-phosphate acyltransferase alpha (AGPAT1)
5. Water + PA(14:1(9Z)/20:3(5Z,8Z,11Z)) => DG(14:1(9Z)/20:3(5Z,8Z,11Z)/0:0) + Phosphate; enzyme: Lipin 1 (LPIN1)
6. DG(14:1(9Z)/20:3(5Z,8Z,11Z)/0:0) + Eicosatetraenoyl-CoA => TG(14:1(9Z)/20:3(5Z,8Z,11Z)/20:4(8Z,11Z,14Z,17Z)) + Coenzyme A; enzyme: Diacylglycerol O-acyltransferase 1 (DGAT1)

## Linked pathways
Glycolysis via Dihydroxyacetone phosphate

## Proteins
Glycerol-3-phosphate dehydrogenase [NAD(+)], cytoplasmic (GPD1, Q5EA88); Dihydroxyacetone phosphate acyltransferase (GNPAT, A4IF87); Lipin 1 (LPIN1, E1BPE8); Diacylglycerol O-acyltransferase 1 (DGAT1, Q8MK44); 1-acyl-sn-glycerol-3-phosphate acyltransferase alpha (AGPAT1, Q95JH2)

## Metabolites
Coenzyme A; DG(14:1(9Z)/20:3(5Z,8Z,11Z)/0:0); Dihydroxyacetone phosphate; Eicosatetraenoyl-CoA; Glycerol 3-phosphate; Hydrogen Ion; LPA(14:1(9Z)/0:0); Meadoyl-CoA; Myristoleoyl-CoA; NAD; NADH; PA(14:1(9Z)/20:3(5Z,8Z,11Z)); Phosphate; TG(14:1(9Z)/20:3(5Z,8Z,11Z)/20:4(8Z,11Z,14Z,17Z)); Water